MGYG000318321.gff (ParkinsonLab/ChickenGIT_modeling): L-glutamate degradation II
Organism: an organism or community that the file does not name
7 reactions and 1 gene.

1. L-Aspartate:2-oxoglutarate aminotransferase, EC 2.6.1.1
   2-Oxoglutarate + L-Aspartate <=> L-Glutamate + Oxaloacetate  (cytosol)
   Genes: MGYG000318321_2_118585_119739

2. L-Phenylalanine:2-oxoglutarate aminotransferase, EC 2.6.1.1, 2.6.1.57, 2.6.1.27
   2-Oxoglutarate + L-Phenylalanine <=> L-Glutamate + Phenylpyruvate  (cytosol)
   Genes: MGYG000318321_2_118585_119739

3. L-Tyrosine:2-oxoglutarate aminotransferase, EC 2.6.1.1
   2-Oxoglutarate + L-Tyrosine <=> L-Glutamate + p-hydroxyphenylpyruvate  (cytosol)
   Genes: MGYG000318321_2_118585_119739

4. L-Cysteine:2-oxoglutarate aminotransferase, EC 2.6.1.1
   2-Oxoglutarate + L-Cysteine <=> L-Glutamate + Mercaptopyruvate  (cytosol)
   Genes: MGYG000318321_2_118585_119739

5. L-Cysteate:2-oxoglutarate aminotransferase, EC 2.6.1.1
   2-Oxoglutarate + L-Cysteate <=> L-Glutamate + 3-Sulfopyruvate  (cytosol)
   Genes: MGYG000318321_2_118585_119739

6. 3-Sulfino-L-alanine:2-oxoglutarate aminotransferase, EC 2.6.1.1
   2-Oxoglutarate + 3-Sulfinoalanine <=> L-Glutamate + 3-Sulfinopyruvate  (cytosol)
   Genes: MGYG000318321_2_118585_119739

7. L-erythro-4-Hydroxyglutamate:2-oxoglutarate aminotransferase, EC 2.6.1.1
   2-Oxoglutarate + (2S,4R)-2-amino-4-hydroxypentanedioate <=> L-Glutamate + (2R)-2-hydroxy-4-oxopentanedioate  (cytosol)
   Genes: MGYG000318321_2_118585_119739